One subsystem of ModelinRefCondition_orot (SystemsBioinformatics/cbmpy), a genome-scale metabolic model of an organism or community that the file does not name: 34 reactions.
The model file names no subsystems; reactions are grouped by the subsystem or pathway that their identifiers have in BiGG, VMH, KEGG or MetaCyc, so a group may be only a fragment of its pathway.

1. L-hydroxyproline reductase (NADP), EC 1.5.1.12, 1.5.1.2
   2 H+ + Nicotinamide adenine dinucleotide phosphate - reduced + L-1-Pyrroline-3-hydroxy-5-carboxylate <=> Nicotinamide adenine dinucleotide phosphate + trans-4-Hydroxy-L-proline  (cytosol)

2. L-hydroxyproline reductase (NAD), EC 1.5.1.12, 1.5.1.2
   2 H+ + Nicotinamide adenine dinucleotide - reduced + L-1-Pyrroline-3-hydroxy-5-carboxylate <=> Nicotinamide adenine dinucleotide + trans-4-Hydroxy-L-proline  (cytosol)

3. L-Proline,2-oxoglutarate:oxygen oxidoreductase (4-hydroxylating) (ER), EC 1.14.11, 1.14.11.2
   O2 + L-Proline + 2-Oxoglutarate <=> Succinate + CO2 + trans-4-Hydroxy-L-proline  (cytosol)

4. Carbamate kinase
   ATP + CO2 + Ammonium => ADP + 2 H+ + Carbamoyl phosphate  (cytosol)

5. ornithine carbamoyltransferase, EC 2.1.3.3
   Carbamoyl phosphate + Ornithine <=> H+ + Phosphate + L-Citrulline  (cytosol)

6. argininosuccinate synthase, EC 6.3.4.5
   ATP + L-Aspartate + L-Citrulline => H+ + Diphosphate + AMP + N(omega)-(L-Arginino)succinate  (cytosol)

7. argininosuccinate lyase, EC 4.3.2.1
   N(omega)-(L-Arginino)succinate <=> Fumarate + L-Arginine  (cytosol)

8. arginine decarboxylase, EC 4.1.1.19
   H+ + L-Arginine => CO2 + Agmatine  (cytosol)

9. agmatinase, EC 3.5.3.11
   H2O + Agmatine => Putrescine + Urea  (cytosol)

10. spermidine synthase, EC 2.5.1.16
   Putrescine + S-Adenosylmethioninamine => H+ + 5-Methylthioadenosine + Spermidine  (cytosol)

11. 5'-methylthioadenosine phosphorylase, EC 2.4.2.28
   Phosphate + 5-Methylthioadenosine => Adenine + 5-Methylthio-5-deoxy-D-ribose 1-phosphate  (cytosol)

12. 5-methylthioribose-1-phosphate isomerase, EC 5.3.1.23
   5-Methylthio-5-deoxy-D-ribose 1-phosphate => 5-Methylthio-5-deoxy-D-ribulose 1-phosphate  (cytosol)

13. amidase, EC 3.5.1.4
   H2O + 4-Guanidinobutanamide => Ammonium + 4-Guanidinobutanoate  (cytosol)

14. 4 Guanidinobutanoate, EC 1.2.1.54
   4-Guanidinobutanal + Nicotinamide adenine dinucleotide + H2O <=> 4-Guanidinobutanoate + Nicotinamide adenine dinucleotide - reduced + H+  (cytosol)

15. 4-Guanidinobutanoate amidinohydrolase, EC 3.5.3.7
   4-Guanidinobutanoate + H2O => 4-Aminobutanoate + Urea  (cytosol)

16. 4-aminobutyrate transaminase, EC 2.6.1.19
   4-Aminobutanoate + 2-Oxoglutarate => L-Glutamate + Succinic semialdehyde  (cytosol)

17. N-acetylglutamate synthase, EC 2.3.1.1
   Acetyl-CoA + L-Glutamate => H+ + N-Acetyl-L-glutamate + Coenzyme A  (cytosol)

18. acetylglutamate kinase, EC 2.7.2.8
   ATP + N-Acetyl-L-glutamate => ADP + N-Acetyl-L-glutamyl 5-phosphate  (cytosol)

19. N-acetyl-g-glutamyl-phosphate reductase, EC 1.2.1.38
   Nicotinamide adenine dinucleotide phosphate + Phosphate + N-Acetyl-L-glutamate 5-semialdehyde <=> H+ + Nicotinamide adenine dinucleotide phosphate - reduced + N-Acetyl-L-glutamyl 5-phosphate  (cytosol)

20. acetylornithine transaminase, EC 2.6.1.11
   N2-Acetyl-L-ornithine + 2-Oxoglutarate <=> L-Glutamate + N-Acetyl-L-glutamate 5-semialdehyde  (cytosol)

21. glutamate 5-kinase, EC 2.7.2.11
   ATP + L-Glutamate => ADP + L-Glutamate 5-phosphate  (cytosol)

22. glutamate-5-semialdehyde dehydrogenase, EC 1.2.1.41
   H+ + Nicotinamide adenine dinucleotide phosphate - reduced + L-Glutamate 5-phosphate => Nicotinamide adenine dinucleotide phosphate + Phosphate + L-Glutamate 5-semialdehyde  (cytosol)

23. L-glutamate 5-semialdehyde dehydratase (spontaneous)
   L-Glutamate 5-semialdehyde => H+ + H2O + 1-Pyrroline-5-carboxylate  (cytosol)

24. pyrroline-5-carboxylate reductase(nadph), EC 1.5.1.2
   2 H+ + Nicotinamide adenine dinucleotide phosphate - reduced + 1-Pyrroline-5-carboxylate => Nicotinamide adenine dinucleotide phosphate + L-Proline  (cytosol)

25. Proline dehydrogenase, EC 1.5.-.-, 1.5.99.8
   Flavin adenine dinucleotide oxidized [cytosol] + L-Proline [cytosol] => H+ [cytosol] + FADH2 [extracellular space] + 1-Pyrroline-5-carboxylate [cytosol]

26. 1-pyrroline-5-carboxylate dehydrogenase, EC 1.2.1.88, 1.5.1.12
   Nicotinamide adenine dinucleotide + 2 H2O + 1-Pyrroline-5-carboxylate => H+ + Nicotinamide adenine dinucleotide - reduced + L-Glutamate  (cytosol)

27. pyrroline-5-carboxylate reductase(nadh), EC 1.5.1.2, 1.5.99.8
   2 H+ + Nicotinamide adenine dinucleotide - reduced + 1-Pyrroline-5-carboxylate => Nicotinamide adenine dinucleotide + L-Proline  (cytosol)

28. N4-Acetylaminobutanal_NAD+ oxidoreductase, EC 1.2.1.3
   Nicotinamide adenine dinucleotide + H2O + N4-Acetylaminobutanal => 2 H+ + Nicotinamide adenine dinucleotide - reduced + 4-Acetamidobutanoate  (cytosol)

29. ornithine transaminase, EC 2.6.1.13
   2-Oxoglutarate + Ornithine => L-Glutamate + L-Glutamate 5-semialdehyde  (cytosol)

30. Aminobutyraldehyde dehydrogenase, EC 1.2.1.-, 1.2.1.19, 1.2.1.3
   Nicotinamide adenine dinucleotide + H2O + 4-Aminobutanal => 2 H+ + Nicotinamide adenine dinucleotide - reduced + 4-Aminobutanoate  (cytosol)

31. adenosylmethionine decarboxylase, EC 4.1.1.50
   H+ + S-Adenosyl-L-methionine => CO2 + S-Adenosylmethioninamine  (cytosol)

32. carbamoyl-phosphate synthase (glutamine-hydrolysing), EC 6.3.5.5
   2 ATP + H2O + Bicarbonate + L-Glutamine => 2 ADP + 2 H+ + Phosphate + L-Glutamate + Carbamoyl phosphate  (cytosol)

33. L-1-pyrroline-3-hydroxy-5-carboxylate dehydrogenase, EC 1.2.1.88, 1.5.1, 1.5.1.12
   Nicotinamide adenine dinucleotide + 2 H2O + L-1-Pyrroline-3-hydroxy-5-carboxylate => H+ + Nicotinamide adenine dinucleotide - reduced + L-erythro-4-Hydroxyglutamate  (cytosol)

34. L-erythro-4-Hydroxyglutamate_2-oxoglutarate aminotransferase, EC 2.6.1.23
   2-Oxoglutarate + L-erythro-4-Hydroxyglutamate => L-Glutamate + 4-Hydroxy-2-oxoglutarate  (cytosol)

Subsystem: Arginine and proline metabolism